AGORA2 Lactobacillus crispatus 125 2 CHN: Urea cycle
Organism: Lactobacillus crispatus 125 2 CHN
3 reactions and 4 genes.
Reactions are grouped by the subsystem they have in other AGORA2 strains.

1. L-Glutamate 5-Semialdehyde Dehydratase (Spontaneous) (G5SADs)
   L-Glutamate 5-semialdehyde => 1-Pyrroline-5-carboxylate + Water + proton  (cytoplasm)

2. ornithine carbamoyltransferase (OCBT), EC 2.1.3.3
   Carbamoyl phosphate + Ornithine <=> L-citrulline + proton + hydrogenphosphate  (cytoplasm)
   Genes: 575595.3.470_21.peg or 575595.3.471_21.peg

3. Ornithine Decarboxylase (ORNDC), EC 4.1.1.17
   proton + Ornithine => Carbon dioxide + Putrescine  (cytoplasm)
   Genes: 575595.3.peg.309 or 575595.3.peg.743

Genes: 575595.3.470_21.peg, 575595.3.471_21.peg, 575595.3.peg.309, 575595.3.peg.743